Cardiolipin Biosynthesis CL(18:1(11Z)/18:1(11Z)/22:5(4Z,7Z,10Z,13Z,16Z)/18:2(9Z,12Z)) (SMP0078779, PW079795)

Organism: Bos taurus
Category: Metabolite Pathway / Metabolic
Propagated by homology from SMP0028581

Reactions and transport:
1. NADH + Dihydroxyacetone phosphate + Hydrogen Ion => NAD + Glycerol 3-phosphate; catalysed by Glycerol-3-phosphate dehydrogenase [NAD(+)], cytoplasmic (GPD1)
2. Glycerol 3-phosphate + cis-Vaccenoyl-CoA => Coenzyme A + LPA(18:1(11Z)/0:0); catalysed by Dihydroxyacetone phosphate acyltransferase (GNPAT)
3. LPA(18:1(11Z)/0:0) + cis-Vaccenoyl-CoA => Coenzyme A + PA(18:1(11Z)/18:1(11Z)); catalysed by 1-acyl-sn-glycerol-3-phosphate acyltransferase delta (AGPAT4)
4. Transport: PA(18:1(11Z)/18:1(11Z)) [Mitochondrial Outer Membrane] => PA(18:1(11Z)/18:1(11Z)) [Mitochondrial Inner Membrane]
5. Cytidine triphosphate + PA(18:1(11Z)/18:1(11Z)) => Pyrophosphate + CDP-DG(18:1(11Z)/18:1(11Z)); catalysed by Phosphatidate cytidylyltransferase 2 (CDS2); EC 2.7.7.41
6. CDP-DG(18:1(11Z)/18:1(11Z)) + Glycerol 3-phosphate => Cytidine monophosphate + PGP(18:1(11Z)/18:1(11Z)); catalysed by CDP-diacylglycerol--glycerol-3-phosphate 3-phosphatidyltransferase, mitochondrial (PGS1); EC 2.7.8.5
7. Water + PGP(18:1(11Z)/18:1(11Z)) => Phosphate + PG(18:1(11Z)/18:1(11Z)); catalysed by Protein tyrosine phosphatase, mitochondrial 1 (PTPMT1)
8. CDP-DG(22:5(4Z,7Z,10Z,13Z,16Z)/18:2(9Z,12Z)) + PG(18:1(11Z)/18:1(11Z)) => Cytidine monophosphate + CL(18:1(11Z)/18:1(11Z)/22:5(4Z,7Z,10Z,13Z,16Z)/18:2(9Z,12Z)); catalysed by CRLS1 protein (CRLS1)

Linked pathways:
Glycolysis via Dihydroxyacetone phosphate

Proteins:
Glycerol-3-phosphate dehydrogenase [NAD(+)], cytoplasmic (GPD1, Q5EA88); Phosphatidate cytidylyltransferase 2 (CDS2, A0JNC1); Dihydroxyacetone phosphate acyltransferase (GNPAT, A4IF87); CDP-diacylglycerol--glycerol-3-phosphate 3-phosphatidyltransferase, mitochondrial (PGS1, Q2KJ28); CRLS1 protein (CRLS1, A5PJS7); Protein tyrosine phosphatase, mitochondrial 1 (PTPMT1, Q2NKZ7); 1-acyl-sn-glycerol-3-phosphate acyltransferase delta (AGPAT4, Q5E9R2)

Metabolites:
CDP-DG(18:1(11Z)/18:1(11Z)); CDP-DG(22:5(4Z,7Z,10Z,13Z,16Z)/18:2(9Z,12Z)); CL(18:1(11Z)/18:1(11Z)/22:5(4Z,7Z,10Z,13Z,16Z)/18:2(9Z,12Z)); Coenzyme A; Cytidine monophosphate; Cytidine triphosphate; Dihydroxyacetone phosphate; Glycerol 3-phosphate; Hydrogen Ion; LPA(18:1(11Z)/0:0); NAD; NADH; PA(18:1(11Z)/18:1(11Z)); PG(18:1(11Z)/18:1(11Z)); PGP(18:1(11Z)/18:1(11Z)); Phosphate; Pyrophosphate; Water; cis-Vaccenoyl-CoA

Summary:
Cardiolipin (CL) is an important component of the inner mitochondrial membrane where it constitutes about 20% of the total lipid composition. It is essential for the optimal function of numerous enzymes that are involved in mitochondrial energy metabolism. (Wikipedia) Cardiolipin biosynthesis occurs mainly in the mitochondria, but there also exists an alternative synthesis route for CDP-diacylglycerol that takes place in the endoplasmic reticulum. This second route may supplement this pathway. All membrane-localized enzymes are coloured dark green in the image. First, dihydroxyacetone phosphate (or glycerone phosphate) from glycolysis is used by the cytosolic enzyme glycerol-3-phosphate dehydrogenase [NAD(+)] to synthesize sn-glycerol 3-phosphate. Second, the mitochondrial outer membrane enzyme glycerol-3-phosphate acyltransferase esterifies an acyl-group to the sn-1 position of sn-glycerol 3-phosphate to form 1-acyl-sn-glycerol 3-phosphate (lysophosphatidic acid or LPA). Third, the enzyme 1-acyl-sn-glycerol-3-phosphate acyltransferase converts LPA into phosphatidic acid (PA or 1,2-diacyl-sn-glycerol 3-phosphate) by esterifying an acyl-group to the sn-2 position of the glycerol backbone. PA is then transferred to the inner mitochondrial membrane to continue cardiolipin synthesis. Fourth, magnesium-dependent phosphatidate cytidylyltransferase catalyzes the conversion of PA into CDP-diacylglycerol. Fifth, CDP-diacylglycerol--glycerol-3-phosphate 3-phosphatidyltransferase synthesizes phosphatidylglycerophosphate (PGP). Sixth, phosphatidylglycerophosphatase and protein-tyrosine phosphatase dephosphorylates PGP to form phosphatidylglycerol (PG). Last, cardiolipin synthase catalyzes the synthesis of cardiolipin by transferring a phosphatidyl group from a second CDP-diacylglycerol to PG. It requires a divalent metal cation cofactor.

References:
PMID 22409430, PMID 16305752, PMID 19393038